Folate biosynthesis in an organism or community that the file does not name
Subsystem of bin56.mdl (vicru93/Community-scale-metabolic-modelling-in-AD), a genome-scale metabolic model of an organism or community that the file does not name. It holds 6 reactions and 4 genes.
The model file names no subsystems; reactions are grouped by the subsystem or pathway that their identifiers have in BiGG, VMH, KEGG or MetaCyc, so a group may be only a fragment of its pathway.

1. 2-amino-4-hydroxy-6-(D-erythro-1,2,3-trihydroxypropyl)-7,8-dihydropteridine glycolaldehyde-lyase (rxn02504_c0), EC 4.1.2.25
   Dihydroneopterin <=> Glycolaldehyde + 6-hydroxymethyl dihydropterin  (cytosol)
   Genes: bin56.fa_assembly.RAST.CDS.1172

2. ATP:2-amino-4-hydroxy-6-hydroxymethyl-7,8-dihydropteridine 6'-pyrophosphotransferase (rxn02503_c0), EC 2.7.6.3
   ATP + 6-hydroxymethyl dihydropterin => AMP + H+ + 2-Amino-4-hydroxy-6-hydroxymethyl-7-8-dihydropteridinediphosphate  (cytosol)
   Genes: bin56.fa_assembly.RAST.CDS.1172

3. 2-amino-4-hydroxy-6-hydroxymethyl-7,8-dihydropteridine-diphosphate:4-aminobenzoate 2-amino-4-hydroxydihydropteridine-6-methenyltransferase (rxn02201_c0), EC 2.5.1.15
   ABEE + 2-Amino-4-hydroxy-6-hydroxymethyl-7-8-dihydropteridinediphosphate => PPi + H+ + Dihydropteroate  (cytosol)
   Genes: (bin56.fa_assembly.RAST.CDS.1173 and bin56.fa_assembly.RAST.CDS.1173_mRNA) or bin56.fa_assembly.RAST.CDS.1172

4. 2-amino-4-hydroxy-6-hydroxymethyl-7,8-dihydropteridine:4-aminobenzoate 2-amino-4-hydroxydihydropteridine-6-methenyltransferase (rxn02200_c0), EC 2.5.1.15
   ABEE + 6-hydroxymethyl dihydropterin <=> H2O + Dihydropteroate  (cytosol)
   Genes: (bin56.fa_assembly.RAST.CDS.1173 and bin56.fa_assembly.RAST.CDS.1173_mRNA) or bin56.fa_assembly.RAST.CDS.1172

5. 7,8-dihydropteroate:L-glutamate ligase (ADP-forming) (rxn01603_c0), EC 6.3.2.12, 6.3.2.17
   ATP + L-Glutamate + Dihydropteroate => ADP + Phosphate + H+ + Dihydrofolate  (cytosol)
   Genes: bin56.fa_assembly.RAST.CDS.1055

6. Tetrahydrofolate:L-glutamate gamma-ligase (ADP-forming) (rxn00689_c0), EC 6.3.2.17
   ATP + L-Glutamate + Tetrahydrofolate => ADP + Phosphate + H+ + THF-L-glutamate  (cytosol)
   Genes: bin56.fa_assembly.RAST.CDS.1055